Valine, leucine and isoleucine degradation in an organism or community that the file does not name
Subsystem of MethanothrixSoehngeniiGP6.mdl (vicru93/Community-scale-metabolic-modelling-in-AD), a genome-scale metabolic model of an organism or community that the file does not name. It holds 3 reactions and 2 genes.
The model file names no subsystems; reactions are grouped by the subsystem or pathway that their identifiers have in BiGG, VMH, KEGG or MetaCyc, so a group may be only a fragment of its pathway.

1. L-Isoleucine:2-oxoglutarate aminotransferase (rxn01575_c0), EC 2.6.1.42
   2-Oxoglutarate + L-Isoleucine <=> L-Glutamate + 3MOP  (cytosol)
   Genes: MethanothrixSoehngeniiGP6.CDS.2203_mRNA and MethanothrixSoehngeniiGP6.CDS.2203

2. L-Valine:2-oxoglutarate aminotransferase (rxn00903_c0), EC 2.6.1.42, 2.6.1.6
   2-Oxoglutarate + L-Valine <=> L-Glutamate + 3-Methyl-2-oxobutanoate  (cytosol)
   Genes: MethanothrixSoehngeniiGP6.CDS.2203_mRNA and MethanothrixSoehngeniiGP6.CDS.2203

3. L-Leucine:2-oxoglutarate aminotransferase (rxn00806_c0), EC 2.6.1.67, 2.6.1.42, 2.6.1.6
   2-Oxoglutarate + L-Leucine <=> L-Glutamate + 4MOP  (cytosol)
   Genes: MethanothrixSoehngeniiGP6.CDS.2203_mRNA and MethanothrixSoehngeniiGP6.CDS.2203

Genes: MethanothrixSoehngeniiGP6.CDS.2203_mRNA, MethanothrixSoehngeniiGP6.CDS.2203